# Nucleotide metabolism - Clostridium scindens
KEGG pathway csci01232
Organism: Clostridium scindens (Prokaryotes > Bacteria > Clostridia > Lachnoclostridium)
Derived from the reference map by orthology, which does not show that the pathway is active here.
Class: Pathway map

Adenine ribonucleotide degradation, AMP => Urate (module M00958, complete in this genome):
1) AMP => IMP. Reaction R00181. No gene is listed for this step.
2) IMP => Inosine. IMP + H2O <=> Inosine + Orthophosphate (R01126, EC 3.1.3.5). Catalysed by 5'/3'-nucleotidase: surE (HDCHBGLK_01531).
3) From the substrate of step 1: AMP => Adenosine. AMP + H2O <=> Adenosine + Orthophosphate (R00183, EC 3.1.3.5). Catalysed by 5'/3'-nucleotidase: surE.
4) Adenosine => Inosine. Adenosine + H2O <=> Inosine + Ammonia (R01560, EC 3.5.4.4). Catalysed by adenosine deaminase: add (HDCHBGLK_03585); purine-nucleoside/S-methyl-5'-thioadenosine phosphorylase / adenosine deaminase: yfiH (HDCHBGLK_03233).
5) Inosine <=> Hypoxanthine. Inosine + Orthophosphate <=> Hypoxanthine + alpha-D-Ribose 1-phosphate (R01863, EC 2.4.2.1). Catalysed by purine-nucleoside phosphorylase: deoD_2 (HDCHBGLK_02844); purine-nucleoside/S-methyl-5'-thioadenosine phosphorylase / adenosine deaminase: yfiH.
6) Hypoxanthine => Xanthine. Hypoxanthine + NAD+ + H2O <=> Xanthine + NADH + H+ (R01768, EC 1.17.1.4). Catalysed by xanthine dehydrogenase molybdenum-binding subunit: xdhA (HDCHBGLK_02474); xanthine dehydrogenase FAD-binding subunit: ndhF (HDCHBGLK_02475); xanthine dehydrogenase iron-sulfur-binding subunit: cdhC (HDCHBGLK_02476).
7) Xanthine => Urate. Xanthine + NAD+ + H2O <=> Urate + NADH + H+ (R02103, EC 1.17.1.4). Catalysed by xanthine dehydrogenase molybdenum-binding subunit: xdhA; xanthine dehydrogenase FAD-binding subunit: ndhF; xanthine dehydrogenase iron-sulfur-binding subunit: cdhC.

Guanine ribonucleotide degradation, GMP => Urate (module M00959, complete in this genome):
1) GMP => Guanosine. GMP + H2O <=> Guanosine + Orthophosphate (R01227, EC 3.1.3.5). Catalysed by 5'/3'-nucleotidase: surE.
2) Guanosine <=> Guanine. Guanosine + Orthophosphate <=> Guanine + alpha-D-Ribose 1-phosphate (R02147, EC 2.4.2.1). Catalysed by purine-nucleoside phosphorylase: deoD_2; purine-nucleoside/S-methyl-5'-thioadenosine phosphorylase / adenosine deaminase: yfiH.
3) Guanine => Xanthine. Guanine + H2O <=> Xanthine + Ammonia (R01676, EC 3.5.4.3). Catalysed by guanine deaminase: guaD (HDCHBGLK_02473).
4) Xanthine => Urate. Reaction R02103 (xdhA, ndhF, cdhC), as in step 7 of module M00958.

Guanine ribonucleotide biosynthesis, IMP => GDP,GTP (module M00050, partly present):
1) IMP => Xanthosine 5'-phosphate. IMP + NAD+ + H2O <=> Xanthosine 5'-phosphate + NADH + H+ (R01130, EC 1.1.1.205). Catalysed by IMP dehydrogenase: guaB_1 (HDCHBGLK_02693), guaB_3 (HDCHBGLK_03555).
2) Xanthosine 5'-phosphate => GMP. ATP + Xanthosine 5'-phosphate + Ammonia <=> AMP + Diphosphate + GMP (R01230, EC 6.3.5.2). Catalysed by GMP synthase (glutamine-hydrolysing): guaA_1 (HDCHBGLK_01463), guaA_2 (HDCHBGLK_01950). Alternatively: ATP + Xanthosine 5'-phosphate + L-Glutamine + H2O <=> AMP + Diphosphate + GMP + L-Glutamate (R01231, EC 6.3.5.2). Catalysed by GMP synthase (glutamine-hydrolysing): guaA_1, guaA_2.
3) GMP <=> GDP. ATP + GMP <=> ADP + GDP (R00332, EC 2.7.4.8). Catalysed by guanylate kinase: gmk_1 (HDCHBGLK_01009), gmk_2 (HDCHBGLK_02879).
4) GDP <=> GTP. Reaction R00330. No gene is listed for this step.

Deoxyribonucleotide biosynthesis, ADP/GDP/CDP/UDP => dATP/dGTP/dCTP/dUTP (module M00053, partly present):
1) ADP => dADP. dADP + Thioredoxin disulfide + H2O <=> Thioredoxin + ADP (R02017, EC 1.17.4.1). Catalysed by ribonucleoside-diphosphate reductase alpha chain: nrdE1 (HDCHBGLK_02477); ribonucleoside-diphosphate reductase beta chain: nrdB (HDCHBGLK_02478).
2) dADP <=> dATP. Reaction R01137. No gene is listed for this step.
3) New starting compound: GDP => dGDP. dGDP + Thioredoxin disulfide + H2O <=> GDP + Thioredoxin (R02019, EC 1.17.4.1). Catalysed by ribonucleoside-diphosphate reductase alpha chain: nrdE1; ribonucleoside-diphosphate reductase beta chain: nrdB.
4) dGDP <=> dGTP. Reaction R01857. No gene is listed for this step.
5) New starting compound: CDP => dCDP. dCDP + Thioredoxin disulfide + H2O <=> Thioredoxin + CDP (R02024, EC 1.17.4.1). Catalysed by ribonucleoside-diphosphate reductase alpha chain: nrdE1; ribonucleoside-diphosphate reductase beta chain: nrdB.
6) dCDP <=> dCTP. Reaction R02326. No gene is listed for this step.
7) New starting compound: UDP <=> dUDP. dUDP + Thioredoxin disulfide + H2O <=> Thioredoxin + UDP (R02018, EC 1.17.4.1). Catalysed by ribonucleoside-diphosphate reductase alpha chain: nrdE1; ribonucleoside-diphosphate reductase beta chain: nrdB.
8) dUDP <=> dUTP. Reaction R02331. No gene is listed for this step.

Pyrimidine deoxyribonucleotide biosynthesis, UDP => dTTP (module M00938, partly present):
1) UDP <=> dUDP. Reaction R02018 (nrdE1, nrdB), as in step 7 of module M00053.
2) dUDP <=> dUTP. Reaction R02331. No gene is listed for this step.
3) dUTP => dUMP. dUTP + H2O <=> dUMP + Diphosphate (R02100, EC 3.6.1.23). Catalysed by dUTP diphosphatase: dut_1 (HDCHBGLK_00858), dut_2 (HDCHBGLK_03294).
4) dUMP => dTMP. dUMP + 5,10-Methylenetetrahydrofolate <=> Dihydrofolate + dTMP (R02101, EC 2.1.1.45). Catalysed by thymidylate synthase: thyA1 (HDCHBGLK_03398). Alternatively: 5,10-Methylenetetrahydrofolate + dUMP + NADPH + H+ <=> Tetrahydrofolate + dTMP + NADP+ (R06613, EC 2.1.1.148). Catalysed by thymidylate synthase (FAD): thyX (HDCHBGLK_00857).
5) dTMP => dTDP. Reaction R02094. No gene is listed for this step.
6) dTDP <=> dTTP. Reaction R02093. No gene is listed for this step.

Adenine ribonucleotide biosynthesis, IMP => ADP,ATP (module M00049, partly present):
1) IMP => N6-(1,2-Dicarboxyethyl)-AMP. GTP + IMP + L-Aspartate <=> GDP + Orthophosphate + N6-(1,2-Dicarboxyethyl)-AMP (R01135, EC 6.3.4.4). Catalysed by adenylosuccinate synthase: purA (HDCHBGLK_03319).
2) N6-(1,2-Dicarboxyethyl)-AMP => AMP. N6-(1,2-Dicarboxyethyl)-AMP <=> Fumarate + AMP (R01083, EC 4.3.2.2). Catalysed by adenylosuccinate lyase: purB (HDCHBGLK_02780).
3) AMP <=> ADP. ATP + AMP <=> 2 ADP (R00127, EC 2.7.4.3). Catalysed by adenylate kinase: adk (HDCHBGLK_00514).
4) ADP <=> ATP. Reaction R00331. No gene is listed for this step.

Pyrimidine ribonucleotide biosynthesis, UMP => UDP/UTP,CDP/CTP (module M00052, partly present):
1) UMP <=> UDP. ATP + UMP <=> ADP + UDP (R00158, EC 2.7.4.22). Catalysed by uridylate kinase: pyrH (HDCHBGLK_02748), HDCHBGLK_03728.
2) UDP <=> UTP. Reaction R00156. No gene is listed for this step.
3) UTP => CTP. ATP + UTP + Ammonia <=> ADP + Orthophosphate + CTP (R00571, EC 6.3.4.2). Catalysed by CTP synthase: pyrG (HDCHBGLK_00054). Alternatively: ATP + UTP + L-Glutamine + H2O <=> ADP + Orthophosphate + CTP + L-Glutamate (R00573, EC 6.3.4.2). Catalysed by CTP synthase: pyrG.
4) CTP <=> CDP. Reaction R00570. No gene is listed for this step.

Further reactions:
* Adenine <=> AMP. AMP + Diphosphate <=> Adenine + 5-Phospho-alpha-D-ribose 1-diphosphate (R00190, EC 2.4.2.7). Catalysed by adenine phosphoribosyltransferase: apt (HDCHBGLK_03416).
* Adenine => Hypoxanthine. Adenine + H2O <=> Hypoxanthine + Ammonia (R01244, EC 3.5.4.2). Catalysed by adenine deaminase: adeC_1 (HDCHBGLK_01404), adeC_2 (HDCHBGLK_02493).
* Hypoxanthine => IMP. IMP + Diphosphate <=> Hypoxanthine + 5-Phospho-alpha-D-ribose 1-diphosphate (R01132, EC 2.4.2.8). Catalysed by hypoxanthine phosphoribosyltransferase: hpt (HDCHBGLK_01302).
* dGTP => Deoxyguanosine. dGTP + H2O <=> Deoxyguanosine + Triphosphate (R01856, EC 3.1.5.1). Catalysed by dGTPase: dgt_1 (HDCHBGLK_00925), dgt_2 (HDCHBGLK_02806).
* dGMP => Deoxyguanosine. dGMP + H2O <=> Deoxyguanosine + Orthophosphate (R01968, EC 3.1.3.5). Catalysed by 5'/3'-nucleotidase: surE.
* Deoxyguanosine <=> Guanine. Deoxyguanosine + Orthophosphate <=> Guanine + 2-Deoxy-D-ribose 1-phosphate (R01969, EC 2.4.2.1). Catalysed by purine-nucleoside phosphorylase: deoD_2.
* Guanine => GMP. GMP + Diphosphate <=> Guanine + 5-Phospho-alpha-D-ribose 1-diphosphate (R01229, EC 2.4.2.22, 2.4.2.8). Catalysed by hypoxanthine phosphoribosyltransferase: hpt; xanthine phosphoribosyltransferase: xpt (HDCHBGLK_02374).
* dGMP <=> dGDP. ATP + dGMP <=> ADP + dGDP (R02090, EC 2.7.4.8). Catalysed by guanylate kinase: gmk_1, gmk_2.
* Uracil => UMP. UMP + Diphosphate <=> Uracil + 5-Phospho-alpha-D-ribose 1-diphosphate (R00966, EC 2.4.2.9). Catalysed by uracil phosphoribosyltransferase: upp (HDCHBGLK_01035).
* UMP => Uridine. UMP + H2O <=> Uridine + Orthophosphate (R00963, EC 3.1.3.5). Catalysed by 5'/3'-nucleotidase: surE.
* Uridine => UMP. ATP + Uridine <=> ADP + UMP (R00964, EC 2.7.1.48). Catalysed by uridine kinase: udk (HDCHBGLK_02812).
* Uridine => UMP. GTP + Uridine <=> GDP + UMP (R00968, EC 2.7.1.48). Catalysed by uridine kinase: udk.
* Uridine <=> Uracil. Uridine + Orthophosphate <=> Uracil + alpha-D-Ribose 1-phosphate (R01876, EC 2.4.2.3). Catalysed by uridine phosphorylase: udp (HDCHBGLK_02843).
* CMP => Cytidine. CMP + H2O <=> Cytidine + Orthophosphate (R00511, EC 3.1.3.5). Catalysed by 5'/3'-nucleotidase: surE.
* Cytidine => CMP. ATP + Cytidine <=> ADP + CMP (R00513, EC 2.7.1.48). Catalysed by uridine kinase: udk.
* CMP <=> CDP. ATP + CMP <=> ADP + CDP (R00512, EC 2.7.4.25). Catalysed by CMP/dCMP kinase: cmk_6 (HDCHBGLK_03208).
* Cytidine => CMP. GTP + Cytidine <=> GDP + CMP (R00517, EC 2.7.1.48). Catalysed by uridine kinase: udk.
* Cytidine => Uridine. Cytidine + H2O <=> Uridine + Ammonia (R01878, EC 3.5.4.5). Catalysed by cytidine deaminase: cdd (HDCHBGLK_02846).
* dCMP => dUMP. dCMP + H2O <=> dUMP + Ammonia (R01663, EC 3.5.4.12). Catalysed by dCMP deaminase: tadA_2 (HDCHBGLK_01034).
* dUMP => Deoxyuridine. dUMP + H2O <=> Deoxyuridine + Orthophosphate (R02102, EC 3.1.3.5). Catalysed by 5'/3'-nucleotidase: surE.
* dCMP => Deoxycytidine. dCMP + H2O <=> Deoxycytidine + Orthophosphate (R01664, EC 3.1.3.5). Catalysed by 5'/3'-nucleotidase: surE.
* dCMP <=> dCDP. ATP + dCMP <=> ADP + dCDP (R01665, EC 2.7.4.25). Catalysed by CMP/dCMP kinase: cmk_6.
* Deoxycytidine => Deoxyuridine. Deoxycytidine + H2O <=> Deoxyuridine + Ammonia (R02485, EC 3.5.4.5). Catalysed by cytidine deaminase: cdd.
* dTMP => Thymidine. dTMP + H2O <=> Thymidine + Orthophosphate (R01569, EC 3.1.3.5). Catalysed by 5'/3'-nucleotidase: surE.
* dTTP => dTMP. dTTP + H2O <=> dTMP + Diphosphate (R11323, EC 3.6.1.-). Catalysed by nucleoside triphosphate pyrophosphatase: maf (HDCHBGLK_03089).
* Adenosine <=> Adenine. Adenosine + Orthophosphate <=> Adenine + alpha-D-Ribose 1-phosphate (R01561, EC 2.4.2.1). Catalysed by purine-nucleoside phosphorylase: deoD_2; purine-nucleoside/S-methyl-5'-thioadenosine phosphorylase / adenosine deaminase: yfiH.
* Xanthine => Xanthosine 5'-phosphate. Xanthosine 5'-phosphate + Diphosphate <=> Xanthine + 5-Phospho-alpha-D-ribose 1-diphosphate (R02142, EC 2.4.2.22, 2.4.2.8). Catalysed by hypoxanthine phosphoribosyltransferase: hpt; xanthine phosphoribosyltransferase: xpt.
* Xanthosine 5'-phosphate => Xanthosine. Xanthosine 5'-phosphate + H2O <=> Xanthosine + Orthophosphate (R02719, EC 3.1.3.5). Catalysed by 5'/3'-nucleotidase: surE.
* Xanthosine <=> Xanthine. Xanthosine + Orthophosphate <=> Xanthine + alpha-D-Ribose 1-phosphate (R02297, EC 2.4.2.1). Catalysed by purine-nucleoside phosphorylase: deoD_2.
* ATP => dATP. ATP + Formate <=> dATP + CO2 + H2O (R11634, EC 1.1.98.6). Catalysed by ribonucleoside-triphosphate reductase (formate): nrdD_1 (HDCHBGLK_00249), nrdD_2 (HDCHBGLK_00956).
* GTP => dGTP. GTP + Formate <=> dGTP + CO2 + H2O (R11633, EC 1.1.98.6). Catalysed by ribonucleoside-triphosphate reductase (formate): nrdD_1, nrdD_2.
* UTP => UMP. UTP + H2O <=> UMP + Diphosphate (R00662, EC 3.6.1.-). Catalysed by nucleoside triphosphate pyrophosphatase: maf.
* UTP => dUTP. UTP + Formate <=> dUTP + CO2 + H2O (R11635, EC 1.1.98.6). Catalysed by ribonucleoside-triphosphate reductase (formate): nrdD_1, nrdD_2.
* CTP => CMP. CTP + H2O <=> CMP + Diphosphate (R00515, EC 3.6.1.-). Catalysed by nucleoside triphosphate pyrophosphatase: maf.
* CTP => dCTP. CTP + Formate <=> dCTP + CO2 + H2O (R11636, EC 1.1.98.6). Catalysed by ribonucleoside-triphosphate reductase (formate): nrdD_1, nrdD_2.
* XTP => Xanthosine 5'-phosphate. XTP + H2O <=> Xanthosine 5'-phosphate + Diphosphate (R02720, EC 3.6.1.66). Catalysed by XTP/dITP diphosphohydrolase: rdgB (HDCHBGLK_00642).
* dITP => 2'-Deoxyinosine 5'-phosphate. dITP + H2O <=> 2'-Deoxyinosine 5'-phosphate + Diphosphate (R03531, EC 3.6.1.66). Catalysed by XTP/dITP diphosphohydrolase: rdgB.
* 2'-Deoxyinosine 5'-phosphate => Deoxyinosine. 2'-Deoxyinosine 5'-phosphate + H2O <=> Deoxyinosine + Orthophosphate (R12958, EC 3.1.3.5). Catalysed by 5'/3'-nucleotidase: surE.
* Deoxyinosine <=> Hypoxanthine. Deoxyinosine + Orthophosphate <=> Hypoxanthine + 2-Deoxy-D-ribose 1-phosphate (R02748, EC 2.4.2.1). Catalysed by purine-nucleoside phosphorylase: deoD_2.
* dAMP <=> dADP. ATP + dAMP <=> ADP + dADP (R01547, EC 2.7.4.3). Catalysed by adenylate kinase: adk.
* dAMP => Deoxyadenosine. dAMP + H2O <=> Deoxyadenosine + Orthophosphate (R02088, EC 3.1.3.5). Catalysed by 5'/3'-nucleotidase: surE.
* Deoxyadenosine => Deoxyinosine. Deoxyadenosine + H2O <=> Deoxyinosine + Ammonia (R02556, EC 3.5.4.4). Catalysed by adenosine deaminase: add.
* Deoxyadenosine <=> Adenine. Deoxyadenosine + Orthophosphate <=> Adenine + 2-Deoxy-D-ribose 1-phosphate (R02557, EC 2.4.2.1). Catalysed by purine-nucleoside phosphorylase: deoD_2.

Modules complete in this genome:
* Guanine ribonucleotide degradation, GMP => Urate (M00959)
* Adenine ribonucleotide degradation, AMP => Urate (M00958)
